A KEGG organism pathway
Organism: Haemophilus influenzae 86-028NP (nontypeable) (Prokaryotes > Bacteria > other Gammaproteobacteria > Haemophilus)
Genes are placed on KEGG's reference pathway by orthology. The organism may not use every step.

[Genes]
- mfd (NTHI1906): transcription-repair coupling factor [K03723; EC 5.6.2.4]
- uvrA (NTHI0355): UvrABC system protein A [K03701]
- uvrB (NTHI1917): UvrABC system protein B [K03702]
- uvrC (NTHI0067): UvrABC system protein C [K03703]
- uvrD (NTHI1359): DNA helicase II [K03657; EC 5.6.2.4]
- polA (NTHI1024): DNA polymerase I [K02335; EC 2.7.7.7]
- ligN (NTHI1265): DNA ligase [K01972; EC 6.5.1.2]

The pathway described above: Nucleotide excision repair - Haemophilus influenzae 86-028NP (nontypeable)
KEGG pathway hit03420
Class: Genetic Information Processing > Replication and repair
